Cardiolipin Biosynthesis CL(22:5(4Z,7Z,10Z,13Z,16Z)/22:6(4Z,7Z,10Z,13Z,16Z,19Z)/18:0/18:0) (SMP0287569)

Organism: Homo sapiens
Category: Metabolite Pathway / Metabolic

Description:
Cardiolipin (CL) is an important component of the inner mitochondrial membrane where it constitutes about 20% of the total lipid composition. It is essential for the optimal function of numerous enzymes that are involved in mitochondrial energy metabolism (Wikipedia). Cardiolipin biosynthesis occurs mainly in the mitochondria, but there also exists an alternative synthesis route for CDP-diacylglycerol that takes place in the endoplasmic reticulum. This second route may supplement this pathway. All membrane-localized enzymes are coloured dark green in the image. First, dihydroxyacetone phosphate (or glycerone phosphate) from glycolysis is used by the cytosolic enzyme glycerol-3-phosphate dehydrogenase [NAD(+)] to synthesize sn-glycerol 3-phosphate. Second, the mitochondrial outer membrane enzyme glycerol-3-phosphate acyltransferase esterifies an acyl-group to the sn-1 position of sn-glycerol 3-phosphate to form 1-acyl-sn-glycerol 3-phosphate (lysophosphatidic acid or LPA). Third, the enzyme 1-acyl-sn-glycerol-3-phosphate acyltransferase converts LPA into phosphatidic acid (PA or 1,2-diacyl-sn-glycerol 3-phosphate) by esterifying an acyl-group to the sn-2 position of the glycerol backbone. PA is then transferred to the inner mitochondrial membrane to continue cardiolipin synthesis. Fourth, magnesium-dependent phosphatidate cytidylyltransferase catalyzes the conversion of PA into CDP-diacylglycerol. Fifth, CDP-diacylglycerol--glycerol-3-phosphate 3-phosphatidyltransferase synthesizes phosphatidylglycerophosphate (PGP). Sixth, phosphatidylglycerophosphatase and protein-tyrosine phosphatase dephosphorylates PGP to form phosphatidylglycerol (PG). Last, cardiolipin synthase catalyzes the synthesis of cardiolipin by transferring a phosphatidyl group from a second CDP-diacylglycerol to PG. It requires a divalent metal cation cofactor.

Reactions among these elements:
1. Dihydroxyacetone phosphate + NADH => Glycerol 3-phosphate + NAD; enzyme: Glycerol-3-phosphate dehydrogenase [NAD(+)], cytoplasmic (GPD1)
2. Osbondoyl-CoA + Glycerol 3-phosphate => Coenzyme A + LysoPA(22:5(4Z,7Z,10Z,13Z,16Z)/0:0); enzyme: Glycerol-3-phosphate acyltransferase (GPAM)
3. LysoPA(22:5(4Z,7Z,10Z,13Z,16Z)/0:0) + Docosahexaenoyl-CoA => PA(22:5(4Z,7Z,10Z,13Z,16Z)/22:6(4Z,7Z,10Z,13Z,16Z,19Z)) + Coenzyme A; enzyme: 1-Acyl-sn-glycerol-3-phosphate acyltransferase epsilon (AGPAT5)
4. Cytidine triphosphate + PA(22:5(4Z,7Z,10Z,13Z,16Z)/22:6(4Z,7Z,10Z,13Z,16Z,19Z)) => Pyrophosphate + CDP-DG(22:5(4Z,7Z,10Z,13Z,16Z)/22:6(4Z,7Z,10Z,13Z,16Z,19Z)); enzyme: Phosphatidate cytidylyltransferase 2 (CDS2)
5. CDP-DG(22:5(4Z,7Z,10Z,13Z,16Z)/22:6(4Z,7Z,10Z,13Z,16Z,19Z)) + Glycerol 3-phosphate => PGP(22:5(4Z,7Z,10Z,13Z,16Z)/22:6(4Z,7Z,10Z,13Z,16Z,19Z)) + Cytidine monophosphate; enzyme: CDP-diacylglycerol--glycerol-3-phosphate 3-phosphatidyltransferase, mitochondrial (PGS1)

Proteins:
Glycerol-3-phosphate dehydrogenase [NAD(+)], cytoplasmic (GPD1, P21695); 1-Acyl-sn-glycerol-3-phosphate acyltransferase epsilon (AGPAT5, Q9NUQ2); Phosphatidate cytidylyltransferase 2 (CDS2, O95674); CDP-diacylglycerol--glycerol-3-phosphate 3-phosphatidyltransferase, mitochondrial (PGS1, Q32NB8); Phosphatidylglycerophosphatase and protein-tyrosine phosphatase 1 (PTPMT1, Q8WUK0); Cardiolipin synthase (CRLS1, Q9UJA2); Glycerol-3-phosphate acyltransferase

Genes in the diagram:
GPAM

Metabolites:
CDP-DG(18:0/18:0); CDP-DG(22:5(4Z,7Z,10Z,13Z,16Z)/22:6(4Z,7Z,10Z,13Z,16Z,19Z)); Coenzyme A; Cytidine monophosphate; Cytidine triphosphate; Dihydroxyacetone phosphate; Docosahexaenoyl-CoA; Glycerol 3-phosphate; Hydrogen Ion; LysoPA(22:5(4Z,7Z,10Z,13Z,16Z)/0:0); NAD; NADH; Osbondoyl-CoA; PA(22:5(4Z,7Z,10Z,13Z,16Z)/22:6(4Z,7Z,10Z,13Z,16Z,19Z)); PG(16:0/16:0); PGP(22:5(4Z,7Z,10Z,13Z,16Z)/22:6(4Z,7Z,10Z,13Z,16Z,19Z)); Phosphate; Pyrophosphate; Water

References:
PMID 16678169, PMID 21173190, PMID 22409430, PMID 16460752, PMID 24549054, PMID 7772607, PMID 14702039, PMID 17974005